One subsystem of AGORA2 Escherichia coli p0305293 7, a genome-scale metabolic model of Escherichia coli p0305293 7, version 2.01: 13 reactions and 12 genes.

1. Erythrose 4-phosphate dehydrogenase, EC 1.2.1.72
   D-Erythrose 4-phosphate + H2O + NAD+ ⇌ 4-Phospho-D-erythronate + 2 H+ + NADH  (cytosol)
   Genes: 1116095.3.1889.peg

2. Erythronate 4-phosphate (4per) dehydrogenase, EC 1.1.1.290
   4-Phospho-D-erythronate + NAD+ ⇌ H+ + NADH + 2-Oxo-3-hydroxy-4-phosphobutanoate  (cytosol)
   Genes: 1116095.3.2839_3.peg

3. O-Phospho-4-hydroxy-L-threonine:2-oxoglutarate aminotransferase, EC 2.6.1.52
   L-glutamate + 2-Oxo-3-hydroxy-4-phosphobutanoate ⇌ 2-Oxoglutarate + O-Phospho-4-hydroxy-L-threonine  (cytosol)
   Genes: 1116095.3.1302.peg

4. 4-Hydroxy-L-threonine synthase, EC 4.2.3.1
   H2O + O-Phospho-4-hydroxy-L-threonine → 4-Hydroxy-L-threonine + phosphate  (cytosol)
   Genes: ECP03052937_RS26395

5. NAD-dependent threonine 4-phosphate dehydrogenase, EC 1.1.1.262
   NAD+ + O-Phospho-4-hydroxy-L-threonine ⇌ 2-Amino-3-oxo-4-phosphonooxybutyrate + H+ + NADH  (cytosol)
   Genes: 1116095.3.363_6.peg

6. 4-hydroxythreonine-4-phosphate dehydrogenase, EC 1.1.1.262
   2-Amino-3-oxo-4-phosphonooxybutyrate + H+ → 3-Amino-2-oxopropyl phosphate + CO2  (cytosol)

7. pyridoxine 5-phosphate synthase, EC 2.6.99.2
   3-Amino-2-oxopropyl phosphate + 1-deoxy-D-xylulose 5-phosphate → 2 H2O + H+ + Pyridoxine 5-phosphate + phosphate  (cytosol)
   Genes: 1116095.3.3068.peg

8. Pyridoxine 5-Phosphate Oxidase, EC 1.4.3.5
   O2 + Pyridoxine 5-phosphate → Hydrogen peroxide + Pyridoxal 5-phosphate  (cytosol)
   Genes: 1116095.3.2131.peg

9. pyridoxine 5-phosphate oxidase (anaerboic, EC 1.4.3.5
   NAD+ + Pyridoxine 5-phosphate → H+ + NADH + Pyridoxal 5-phosphate  (cytosol)

10. Pyridoxamine Kinase, EC 2.7.1.35
   ATP + Pyridoxamine → ADP + H+ + Pyridoxamine 5-phosphate  (cytosol)
   Genes: ECP03052937_RS14835 or ECP03052937_RS10805

11. Pyridoxamine 5-Phosphate Oxidase, EC 1.4.3.5
   H2O + O2 + Pyridoxamine 5-phosphate → Hydrogen peroxide + Ammonium + Pyridoxal 5-phosphate  (cytosol)
   Genes: ECP03052937_RS10815

12. Pyridoxal Kinase, EC 2.7.1.35
   ATP + Pyridoxal → ADP + H+ + Pyridoxal 5-phosphate  (cytosol)
   Genes: 1116095.3.2129_11.peg or 1116095.3.2920_11.peg

13. Pyridoxine Kinase, EC 2.7.1.35
   ATP + Pyridoxine → ADP + H+ + Pyridoxine 5-phosphate  (cytosol)
   Genes: ECP03052937_RS14835 or ECP03052937_RS10805

Genes: ECP03052937_RS26395, 1116095.3.1889.peg, 1116095.3.1302.peg, 1116095.3.2131.peg, 1116095.3.3068.peg, 1116095.3.2839_3.peg, 1116095.3.363_6.peg, ECP03052937_RS10815, ECP03052937_RS14835, ECP03052937_RS10805, 1116095.3.2129_11.peg, 1116095.3.2920_11.peg

Subsystem: Vitamin B6 metabolism